One subsystem of AGORA 1.03 Acidaminococcus fermentans DSM 20731, a genome-scale metabolic model of Acidaminococcus fermentans DSM 20731: 9 reactions and 6 genes.

1. acetyl-CoA C-acyltransferase (butanoyl-CoA) (r), EC 2.3.1.16, 2.3.1.9
   Acetyl-CoA + Butanoyl-CoA <=> 3-Oxohexanoyl-CoA + CoA  (cytosol)
   Genes: (g.2555.peg.1669 or g.2555.peg.777) or (g.2555.peg.1669 or g.2555.peg.777)

2. acetyl-CoA C-acyltransferase (hexanoyl-CoA) (r), EC 2.3.1.9
   Acetyl-CoA + Hexanoyl-CoA (n-C6:0CoA) <=> 3-Oxooctanoyl-CoA + CoA  (cytosol)
   Genes: g.2555.peg.1669 or g.2555.peg.777

3. acetyl-CoA C-acyltransferase (octanoyl-CoA) (r), EC 2.3.1.16, 2.3.1.9
   Acetyl-CoA + Octanoyl-CoA (n-C8:0CoA) <=> 3-Oxodecanoyl-CoA + CoA  (cytosol)
   Genes: g.2555.peg.1669 or g.2555.peg.777

4. acetyl-CoA C-acyltransferase (decanoyl-CoA) (r), EC 2.3.1.9
   Acetyl-CoA + Decanoyl-CoA (n-C10:0CoA) <=> 3-Oxododecanoyl-CoA + CoA  (cytosol)
   Genes: g.2555.peg.777 or g.2555.peg.1669

5. acetyl-CoA C-acyltransferase (dodecanoyl-CoA) (r), EC 2.3.1.16, 2.3.1.9
   Acetyl-CoA + Dodecanoyl-CoA (n-C12:0CoA) <=> 3-Oxotetradecanoyl-CoA + CoA  (cytosol)
   Genes: g.2555.peg.1669 or g.2555.peg.777

6. acetyl-CoA C-acyltransferase (tetradecanoyl-CoA) (r), EC 2.3.1.155, 2.3.1.16, 2.3.1.9
   Acetyl-CoA + Tetradecanoyl-CoA (n-C14:0CoA) <=> 3-oxopalmitoyl-CoA(4-) + CoA  (cytosol)
   Genes: g.2555.peg.1669 or g.2555.peg.777

7. Acetyl Coenzyme A Carboxylase, EC 6.4.1.2
   Acetyl-CoA + ATP + Bicarbonate => ADP + H+ + Malonyl-CoA + phosphate  (cytosol)
   Genes: g.2555.peg.141

8. Malonyl Coenzyme A-Acp Transacylase, EC 2.3.1.-, 2.3.1.0, 2.3.1.39
   acyl carrier protein + Malonyl-CoA <=> CoA + Malonyl-[acyl-carrier protein]  (cytosol)
   Genes: g.2555.peg.117

9. Acetyl Coenzyme A Acp Transacylase, EC 2.3.1.-, 2.3.1.179, 2.3.1.180
   acyl carrier protein + Acetyl-CoA <=> Acetyl-ACP + CoA  (cytosol)
   Genes: g.2555.peg.854 and g.2555.peg.269

Subsystem: Fatty acid oxidation